Path2Models BMID000000142016: Selenocompound metabolism
Organism: Sulfolobus islandicus (strain Y.N.15.51 / Yellowstone #2)
7 reactions and 11 genes.
The model assigns no subsystems; reactions are grouped by the KEGG pathway of their KEGG reaction, so a group may be only a fragment of its pathway. Arrows are two-way because the pipeline did not curate directions.

reaction | equation | compartment | EC | gene rule | PMID
MNXR15372_i: Hydrogen selenide:NADP+ oxidoreductase | 2 H(+) + 3 H2O + 3 NADP(+) + hydrogen selenide ⇌ 5 H(+) + selenous acid + 3 NADPH | intracellular | 1.8.1.2, 1.8.1.9 | YN1551_RS00185 or YN1551_RS00825 or trxB | -
MNXR55908_i: ATP:selenate adenylyltransferase | 2 H(+) + selenic acid + ATP ⇌ 2 H(+) + diphosphate(3-) + adenosine 5'-phosphoselenate | intracellular | 2.7.7.4 | sat or MetaCyc_GHVO_351_MONOMER or MetaCyc_GHVO_955_MONOMER | -
MNXR59708_i: Selenomethionine:tRNAMet ligase (AMP-forming) | diphosphate(3-) + AMP + Sem-tRNA(Met) ⇌ L-selenomethionine + ATP + tRNA(Met) | intracellular | 6.1.1.10 | metG | -
MNXR61122_i: 5-methyltetrahydropteroyltri-L-glutamate:L-selenohomocysteine Se-methyltransferase | 5 H(+) + L-selenomethionine + tetrahydropteroyltri-L-glutamate(4-) ⇌ 5 H(+) + selenohomocysteine + 5-methyltetrahydropteroyltri-L-glutamate(4-) | intracellular | 2.1.1.13, 2.1.1.14 | YN1551_RS05430 or YN1551_RS05435 or MetaCyc_GHVO_1155_MONOMER | -
MNXR61128_i: methaneselenol:NADP+ oxidoreductase | 2 H2O + 2 NADP(+) + methylselenol ⇌ 2 H(+) + Methylselenic acid + 2 NADPH | intracellular | 1.8.1.9 | YN1551_RS00185 or YN1551_RS00825 or trxB | -
MNXR15849_i: O-phosphorylhomoserine:selenocysteine Se-(3-amino-3-carboxypropyl)transferase | H(+) + O-phosphonato-L-homoserine(2-) + L-selenocysteine zwitterion ⇌ H(+) + L-selenocystathionine + phosphate | intracellular | 2.5.1.-, 2.5.1.48 | YN1551_RS13270 | -
MNXR11613_i: O4-succinyl-L-homoserine:L-selenocysteine Se-(3-amino-3-carboxypropyl)transferase | H(+) + L-selenocystathionine + succinate(2-) ⇌ L-selenocysteine zwitterion + O-succinyl-L-homoserinate(1-) | intracellular | 2.5.1.48 | YN1551_RS13270 | -